Ubiquinone and other terpenoid-quinone biosynthesis in Bacillus amyloliquefaciens FZB42
Subsystem of AGORA2 Bacillus amyloliquefaciens FZB42, a genome-scale metabolic model of Bacillus amyloliquefaciens FZB42, version 2.01. It holds 19 reactions and 11 genes.

- chorismate => 4-hydroxybenzoate + Pyruvate in the cytosol. Chorismate pyruvate lyase (EC 4.1.3.40), no gene assigned. MetaNetX MNXR1161.
- 4-hydroxybenzoate + all-trans-Octaprenyl diphosphate => 3-Octaprenyl-4-hydroxybenzoate + Diphosphate in the cytosol. Hydroxybenzoate octaprenyltransferase (EC 2.5.1.39), no gene assigned. MetaNetX MNXR55621.
- 3-Octaprenyl-4-hydroxybenzoate + proton => 2-Octaprenylphenol + Carbon dioxide in the cytosol. Octaprenyl-hydroxybenzoate decarboxylase (EC 4.1.1.-), encoded by bsdC. MetaNetX MNXR3978.
- 2-Octaprenylphenol + 2 ATP + 3 Water + Nicotinamide adenine dinucleotide => 2-Octaprenyl-6-hydroxyphenol + 2 ADP + 3 proton + Nicotinamide adenine dinucleotide - reduced + 2 hydrogenphosphate in the cytosol. 2-Octaprenylphenol hydroxylase (anaerobic), no gene assigned. MetaNetX MNXR3981.
- 2-Octaprenyl-6-hydroxyphenol + S-Adenosyl-L-methionine => 2-Octaprenyl-6-methoxyphenol + S-Adenosyl-L-homocysteine + proton in the cytosol. 2-octaprenyl-6-hydroxyphenol methylase (EC 2.1.1.222, 2.1.1.64), no gene assigned. MetaNetX MNXR3953.
- 2-Octaprenyl-6-methoxyphenol + 2 ATP + 3 Water + Nicotinamide adenine dinucleotide => 2-Octaprenyl-6-methoxy-1,4-benzoquinol + 2 ADP + 3 proton + Nicotinamide adenine dinucleotide - reduced + 2 hydrogenphosphate in the cytosol. 2-octaprenyl-6-methoxyphenol hydroxylase (anaerobic) (EC 1.14.13.-), no gene assigned.
- 2-Octaprenyl-6-methoxy-1,4-benzoquinol + S-Adenosyl-L-methionine => 2-Octaprenyl-3-methyl-6-methoxy- 1,4-benzoquinol + S-Adenosyl-L-homocysteine + proton in the cytosol. 2-Octaprenyl-6-methoxy-benzoquinol methylase (EC 2.1.1.201), no gene assigned. MetaNetX MNXR69584.
- 2-Octaprenyl-3-methyl-6-methoxy- 1,4-benzoquinol + 2 ATP + 3 Water + Nicotinamide adenine dinucleotide => 2-Octaprenyl-3-methyl-5-hydroxy-6-methoxy-1,4-benzoquinol + 2 ADP + 3 proton + Nicotinamide adenine dinucleotide - reduced + 2 hydrogenphosphate in the cytosol. 2-Octaprenyl-3-methyl-6-methoxy-1,4-benzoquinol hydroxylase (anaerobic) (EC 1.14.13.-), no gene assigned. MetaNetX MNXR69587.
- 2-Octaprenyl-3-methyl-5-hydroxy-6-methoxy-1,4-benzoquinol + S-Adenosyl-L-methionine => S-Adenosyl-L-homocysteine + proton + Ubiquinol-8 in the cytosol. 3-Dimethylubiquinonol 3-methyltransferase (EC 2.1.1.64), no gene assigned. MetaNetX MNXR1632.
- 2-Demethylmenaquinone 8 + S-Adenosyl-L-methionine <=> S-Adenosyl-L-homocysteine + proton + Menaquinone 8 in the cytosol. S-adenosylmethione:2-demthylmenaquinone methyltransferase (menaquinone 8), encoded by 326423.5.2107.peg. MetaNetX MNXR68360.
- chorismate <=> Isochorismate in the cytosol. isochorismate synthase (EC 5.4.99.6), encoded by 326423.5.2836.peg. MetaNetX MNXR3070.
- 2-Oxoglutarate + proton + Isochorismate => 2-Succinyl-5-enolpyruvyl-6-hydroxy-3-cyclohexene-1-carboxylate + Carbon dioxide in the cytosol. 2-succinyl-5-enolpyruvyl-6-hydroxy-3-cyclohexene-1-carboxylic-acid synthase (EC 2.2.1.9), encoded by 326423.5.2835.peg. MetaNetX MNXR57284.
- 2-Succinyl-5-enolpyruvyl-6-hydroxy-3-cyclohexene-1-carboxylate => 2-Succinyl-6-hydroxy-2,4-cyclohexadiene-1-carboxylate + Pyruvate in the cytosol. 2-succinyl-6-hydroxy-2,4-cyclohexadiene-1-carboxylate synthase (EC 4.2.99.20), encoded by 326423.5.2834.peg. MetaNetX MNXR57288.
- 2-Succinyl-6-hydroxy-2,4-cyclohexadiene-1-carboxylate => Water + o-Succinylbenzoate in the cytosol. O-succinylbenzoate-CoA synthase (EC 4.2.1.-), encoded by 326423.5.2831.peg. MetaNetX MNXR4945.
- ATP + Coenzyme A + o-Succinylbenzoate => AMP + Diphosphate + O-Succinylbenzoyl-CoA in the cytosol. o-succinylbenzoate-CoA ligase (EC 6.2.1.26), encoded by 326423.5.2832.peg. MetaNetX MNXR4944.
- proton + O-Succinylbenzoyl-CoA => 1,4-Dihydroxy-2-naphthoyl-CoA + Water in the cytosol. 1,4-dihydroxy-2-naphthoyl-CoA synthase, encoded by RBAM_RS13860.
- 1,4-Dihydroxy-2-naphthoyl-CoA + Water => Coenzyme A + 1,4-Dihydroxy-2-naphthoate + proton in the cytosol. 1,4-dihydroxy-2-naphthoyl-CoA hydrolase, encoded by 326423.5.2910.peg.
- 1,4-Dihydroxy-2-naphthoate + all-trans-Octaprenyl diphosphate => 2-Demethylmenaquinone 8 + Carbon dioxide + proton + Diphosphate in the cytosol. 1,4-dihydroxy-2-naphthoate octaprenyltransferase, encoded by 326423.5.3622.peg.
- O-Succinylbenzoyl-CoA => Coenzyme A + 1,4-Dihydroxy-2-naphthoate in the cytosol. naphthoate synthase (EC 4.1.3.36), encoded by 326423.5.2833.peg. MetaNetX MNXR3857.